Transport, extracellular in Enterococcus faecalis B1441 (part 1 of 2)
Subsystem of AGORA2 Enterococcus faecalis B1441, a genome-scale metabolic model of Enterococcus faecalis B1441, version 2.01. It holds 174 reactions and 180 genes.

1. 1,5-Diaminopentane (cadaverine) export
   1,5-Diaminopentane [cytosol] -> 1,5-Diaminopentane [extracellular space]

2. 2-Oxobutanoate transport via proton symport, reversible
   2-Oxobutanoate [extracellular space] + H+ [extracellular space] <-> 2-Oxobutanoate [cytosol] + H+ [cytosol]

3. 4-aminobenzoic acid transport via proton symport
   4-Aminobenzoate [extracellular space] + H+ [extracellular space] -> 4-Aminobenzoate [cytosol] + H+ [cytosol]

4. 5-Fluorouracil transport via Faciliated Diffusion
   5-Fluorouracil [extracellular space] <-> 5-Fluorouracil [cytosol]

5. Acetaldehyde Reversible Transport
   Acetaldehyde [extracellular space] <-> Acetaldehyde [cytosol]

6. N-acetylglucosamine transport via proton symport irreversible
   N-acetyl-D-glucosamine [extracellular space] + H+ [extracellular space] -> N-acetyl-D-glucosamine [cytosol] + H+ [cytosol]

7. N-Acetyl-D-glucosamine transport via PEP:Pyr PTS, EC 2.7.1.69
   N-acetyl-D-glucosamine [extracellular space] + Phosphoenolpyruvate [cytosol] -> N-acetyl-D-glucosamine 6-phosphate(2-) [cytosol] + Pyruvate [cytosol]
   Genes: (S93_RS06760 or S93_RS11555 or S93_RS06755) and (S93_RS06755 or S93_RS06760 or S93_RS11555) and unknown gene and S93_RS07600

8. Transport of Pyruvate Reversible via Proton Symport
   H+ [extracellular space] + Pyruvate [extracellular space] <-> H+ [cytosol] + Pyruvate [cytosol]

9. R acetoin diffusion
   (R)-Acetoin [extracellular space] <-> (R)-Acetoin [cytosol]

10. acetate transporter
   Acetate [extracellular space] <-> Acetate [cytosol]

11. adenine transport in via proton symport
   Adenine [extracellular space] + H+ [extracellular space] -> Adenine [cytosol] + H+ [cytosol]

12. Adenosine Transport Cnt3
   Adenosine [extracellular space] + H+ [extracellular space] <-> Adenosine [cytosol] + H+ [cytosol]

13. Adenosylcobalamin transport via ABC system
   Adenosylcobalamin [extracellular space] + ATP [cytosol] + H2O [cytosol] -> Adenosylcobalamin [cytosol] + ADP [cytosol] + H+ [cytosol] + phosphate [cytosol]
   Genes: 1157342.3.1582_56.peg

14. L-alanyl-L-aspartate transport via ABC system
   L-alanyl-L-aspartate [extracellular space] + ATP [cytosol] + H2O [cytosol] -> ADP [cytosol] + L-alanyl-L-aspartate [cytosol] + H+ [cytosol] + phosphate [cytosol]
   Genes: (S93_RS08530 or S93_RS19040) or (S93_RS08520 or S93_RS19030) or (S93_RS19045 or S93_RS08525) or (S93_RS08505 or S93_RS04505 or S93_RS19930 or S93_RS09345 or S93_RS16875 or S93_RS18915 or S93_RS11545 or S93_RS08050 or S93_RS12855 or S93_RS19025 or S93_RS18720)

15. L-alanyl-L-glutamine transport via ABC system
   L-alanyl-L-glutamine [extracellular space] + ATP [cytosol] + H2O [cytosol] -> ADP [cytosol] + L-alanyl-L-glutamine [cytosol] + H+ [cytosol] + phosphate [cytosol]
   Genes: (S93_RS08530 or S93_RS19040) or (S93_RS19030 or S93_RS08520) or (S93_RS19045 or S93_RS08525) or (S93_RS09345 or S93_RS08505 or S93_RS19930 or S93_RS04505 or S93_RS19025 or S93_RS18720 or S93_RS16875 or S93_RS18915 or S93_RS08050 or S93_RS11545 or S93_RS12855)

16. L-alanyl-L-glutamate transport via ABC system
   L-alanyl-L-glutamate [extracellular space] + ATP [cytosol] + H2O [cytosol] -> ADP [cytosol] + L-alanyl-L-glutamate [cytosol] + H+ [cytosol] + phosphate [cytosol]
   Genes: (S93_RS08530 or S93_RS19040) or (S93_RS19030 or S93_RS08520) or (S93_RS08525 or S93_RS19045) or (S93_RS18720 or S93_RS19025 or S93_RS16875 or S93_RS18915 or S93_RS08050 or S93_RS11545 or S93_RS12855 or S93_RS09345 or S93_RS08505 or S93_RS19930 or S93_RS04505)

17. L-alanylglycine transport via ABC system
   L-alanylglycine [extracellular space] + ATP [cytosol] + H2O [cytosol] -> ADP [cytosol] + L-alanylglycine [cytosol] + H+ [cytosol] + phosphate [cytosol]
   Genes: (S93_RS08530 or S93_RS19040) or (S93_RS08520 or S93_RS19030) or (S93_RS19045 or S93_RS08525) or (S93_RS18720 or S93_RS19025 or S93_RS18915 or S93_RS11545 or S93_RS08050 or S93_RS12855 or S93_RS16875 or S93_RS09345 or S93_RS04505 or S93_RS19930 or S93_RS08505)

18. L-alanyl-L-histidine transport via ABC system
   L-alanyl-L-histidine [extracellular space] + ATP [cytosol] + H2O [cytosol] -> ADP [cytosol] + L-alanyl-L-histidine [cytosol] + H+ [cytosol] + phosphate [cytosol]
   Genes: (S93_RS08530 or S93_RS19040) or (S93_RS19030 or S93_RS08520) or (S93_RS08525 or S93_RS19045) or (S93_RS18720 or S93_RS19025 or S93_RS16875 or S93_RS18915 or S93_RS08050 or S93_RS11545 or S93_RS12855 or S93_RS09345 or S93_RS08505 or S93_RS04505 or S93_RS19930)

19. L-alanyl-L-leucine transport via ABC system
   L-alanyl-L-leucine [extracellular space] + ATP [cytosol] + H2O [cytosol] -> ADP [cytosol] + L-alanyl-L-leucine [cytosol] + H+ [cytosol] + phosphate [cytosol]
   Genes: (S93_RS08530 or S93_RS19040) or (S93_RS08520 or S93_RS19030) or (S93_RS08525 or S93_RS19045) or (S93_RS04505 or S93_RS19930 or S93_RS08505 or S93_RS09345 or S93_RS12855 or S93_RS18915 or S93_RS08050 or S93_RS11545 or S93_RS16875 or S93_RS18720 or S93_RS19025)

20. Transport of Alanine via Pat4
   L-alanine [extracellular space] <-> L-alanine [cytosol]
   Genes: 1157342.3.1070.peg

21. L-alanyl-L-threonine transport via ABC system
   L-alanyl-L-threonine [extracellular space] + ATP [cytosol] + H2O [cytosol] -> ADP [cytosol] + L-alanyl-L-threonine [cytosol] + H+ [cytosol] + phosphate [cytosol]
   Genes: (S93_RS19040 or S93_RS08530) or (S93_RS19030 or S93_RS08520) or (S93_RS19045 or S93_RS08525) or (S93_RS19025 or S93_RS18720 or S93_RS12855 or S93_RS18915 or S93_RS08050 or S93_RS11545 or S93_RS16875 or S93_RS09345 or S93_RS04505 or S93_RS19930 or S93_RS08505)

22. Allatoin transport in via proton symport
   Allantoin [extracellular space] + H+ [extracellular space] <-> Allantoin [cytosol] + H+ [cytosol]
   Genes: S93_RS19790 or S93_RS18520

23. arbutin transport via PEP:Pyr PTS
   Arbutin [extracellular space] + Phosphoenolpyruvate [cytosol] -> Arbutin 6-phosphate [cytosol] + Pyruvate [cytosol]
   Genes: (S93_RS05410 or S93_RS16295 or S93_RS11985) and unknown gene and S93_RS07600 and (S93_RS05410 or S93_RS16295 or S93_RS11985) and (S93_RS05410 or S93_RS16295 or S93_RS11985)

24. L-arabinose transport via ABC system, EC 3.6.3.17
   L-arabinose [extracellular space] + ATP [cytosol] + H2O [cytosol] -> ADP [cytosol] + L-arabinose [cytosol] + H+ [cytosol] + phosphate [cytosol]
   Genes: (S93_RS14915 and S93_RS14920 and S93_RS14925) or S93_RS08660

25. L-arginine transport via ABC system, EC 3.6.3.21
   L-arginine [extracellular space] + ATP [cytosol] + H2O [cytosol] -> ADP [cytosol] + L-arginine [cytosol] + H+ [cytosol] + phosphate [cytosol]
   Genes: 1157342.3.238_30.peg or 1157342.3.868_30.peg

26. Y+Lat2 Utilized Transport
   L-arginine [extracellular space] + Ornithine [cytosol] <-> L-arginine [cytosol] + Ornithine [extracellular space]
   Genes: 1157342.3.147.peg

27. L arginine transport in via proton symport
   L-arginine [extracellular space] + H+ [extracellular space] -> L-arginine [cytosol] + H+ [cytosol]

28. arsenobetaine transport in via ABC system
   Arsenobetaine [extracellular space] + ATP [cytosol] + H2O [cytosol] -> ADP [cytosol] + Arsenobetaine [cytosol] + H+ [cytosol] + phosphate [cytosol]
   Genes: S93_RS16490 and S93_RS16490 and S93_RS16485

29. L-asparagine reversible transport via proton symport
   L-asparagine [extracellular space] + H+ [extracellular space] <-> L-asparagine [cytosol] + H+ [cytosol]

30. L-aspartate reversible transport via proton symport
   L-aspartate [extracellular space] + H+ [extracellular space] <-> L-aspartate [cytosol] + H+ [cytosol]

31. Calcium transport via proton antiport, irreversible
   calcium(2+) [extracellular space] + H+ [cytosol] -> calcium(2+) [cytosol] + H+ [extracellular space]

32. Cob(1)alamin transport via ABC system, EC 3.6.3.33
   ATP [cytosol] + Cob(I)alamin [extracellular space] + H2O [cytosol] -> ADP [cytosol] + Cob(I)alamin [cytosol] + H+ [cytosol] + phosphate [cytosol]
   Genes: S93_RS12140 and S93_RS12135 and S93_RS12130 and unknown gene

33. Cob(II)alamin transport via ABC system
   ATP [cytosol] + Cob(II)alamin [extracellular space] + H2O [cytosol] -> ADP [cytosol] + Cob(II)alamin [cytosol] + H+ [cytosol] + phosphate [cytosol]
   Genes: S93_RS12140 and S93_RS12135 and S93_RS12130

34. cadmium transport out via ABC system, EC 3.6.3.3, 3.6.3.46
   ATP [cytosol] + Cadmium [cytosol] + H2O [cytosol] -> ADP [cytosol] + Cadmium [extracellular space] + H+ [cytosol] + phosphate [cytosol]
   Genes: S93_RS11000 or S93_RS08350 or S93_RS16415 or S93_RS07825

35. cellobiose transport via PEPPyr PTS
   cellobiose [extracellular space] + Phosphoenolpyruvate [cytosol] -> 6-Phospho-beta-D-glucosyl-(1,4)-D-glucose [cytosol] + Pyruvate [cytosol]
   Genes: (S93_RS09045 and (S93_RS15090 or S93_RS09020 or S93_RS11615 or S93_RS05515 or S93_RS08175 or S93_RS09825 or S93_RS13130 or S93_RS09050)) or (S93_RS12750 or S93_RS09040 or S93_RS09820 or S93_RS09015)

36. L-cysteinylglycine transport via ABC system
   ATP [cytosol] + L-cysteinylglycine [extracellular space] + H2O [cytosol] -> ADP [cytosol] + L-cysteinylglycine [cytosol] + H+ [cytosol] + phosphate [cytosol]
   Genes: (S93_RS08530 or S93_RS19040) or (S93_RS19030 or S93_RS08520) or (S93_RS19045 or S93_RS08525) or (S93_RS19025 or S93_RS18720 or S93_RS16875 or S93_RS18915 or S93_RS11545 or S93_RS08050 or S93_RS12855 or S93_RS09345 or S93_RS08505 or S93_RS19930 or S93_RS04505)

37. choline transport via ABC system
   ATP [cytosol] + Choline [extracellular space] + H2O [cytosol] -> ADP [cytosol] + Choline [cytosol] + H+ [cytosol] + phosphate [cytosol]
   Genes: S93_RS08315 and S93_RS08305 and S93_RS08310 and S93_RS08300

38. Choline ABC transport
   ATP [cytosol] + Choline sulfate [extracellular space] + H2O [cytosol] -> ADP [cytosol] + Choline sulfate [cytosol] + H+ [cytosol] + phosphate [cytosol]
   Genes: S93_RS08315 and S93_RS08305 and S93_RS08310 and S93_RS08300

39. citrate transport in via proton symport
   Citrate [extracellular space] + H+ [extracellular space] -> Citrate [cytosol] + H+ [cytosol]

40. CO2 Transporter via Diffusion
   CO2 [extracellular space] <-> CO2 [cytosol]

41. cobalt transport in/out via permease (no H+)
   Co2+ [cytosol] <-> Co2+ [extracellular space]
   Genes: S93_RS08890

42. L-carnitine transport via ABC system
   ATP [cytosol] + L-Carnitine [extracellular space] + H2O [cytosol] -> ADP [cytosol] + L-Carnitine [cytosol] + H+ [cytosol] + phosphate [cytosol]
   Genes: S93_RS08315 and S93_RS08300 and S93_RS08310 and S93_RS08305

43. cytosine transport in via proton symport
   cytosine [extracellular space] + H+ [extracellular space] -> cytosine [cytosol] + H+ [cytosol]
   Genes: S93_RS19790

44. Crotono-betaine ABC transport
   ATP [cytosol] + crotonobetaine [extracellular space] + H2O [cytosol] -> ADP [cytosol] + crotonobetaine [cytosol] + H+ [cytosol] + phosphate [cytosol]
   Genes: S93_RS16490 and S93_RS16485 and S93_RS16490

45. L-cysteine reversible transport via proton symport
   L-cysteine [extracellular space] + H+ [extracellular space] <-> L-cysteine [cytosol] + H+ [cytosol]

46. Gemcitabine (2,2-difluorodeoxycytidine) Purine nucleoside ABC transporter
   ATP [cytosol] + Gemcitabine [extracellular space] + H2O [cytosol] -> ADP [cytosol] + Gemcitabine [cytosol] + H+ [cytosol] + phosphate [cytosol]
   Genes: 1157342.3.174_22.peg or 1157342.3.175_22.peg or 1157342.3.176_23.peg or 1157342.3.177_24.peg or 1157342.3.178_25.peg

47. 2,2-Difluorodeoxyuridine export
   2,2-Difluorodeoxyuridine [cytosol] -> 2,2-Difluorodeoxyuridine [extracellular space]
   Genes: 1157342.3.174_22.peg or 1157342.3.175_22.peg or 1157342.3.176_23.peg or 1157342.3.177_24.peg or 1157342.3.178_25.peg

48. L-Dopa/Dopamine antiport
   L-dopa [extracellular space] + Dopamine [cytosol] <-> L-dopa [cytosol] + Dopamine [extracellular space]
   Genes: 1157342.3.621.peg

49. L-Dopa/Dopamine antiport via Na+ and proton
   L-dopa [extracellular space] + Dopamine [cytosol] + H+ [cytosol] + Sodium [extracellular space] <-> L-dopa [cytosol] + Dopamine [extracellular space] + H+ [extracellular space] + Sodium [cytosol]
   Genes: 1157342.3.622.peg

50. Deoxyribose transport via ABC system
   ATP [cytosol] + 2-deoxy-D-ribose [extracellular space] + H2O [cytosol] -> ADP [cytosol] + 2-deoxy-D-ribose [cytosol] + H+ [cytosol] + phosphate [cytosol]
   Genes: S93_RS18335 and unknown genes

51. Ethanolamine transport in via proton symport
   Ethanolamine [extracellular space] + H+ [extracellular space] -> Ethanolamine [cytosol] + H+ [cytosol]
   Genes: S93_RS12040

52. ethanol reversible transport via proton symport
   Ethanol [extracellular space] + H+ [extracellular space] <-> Ethanol [cytosol] + H+ [cytosol]

53. 5-fluorocytosine transport via Faciliated Diffusion
   5-Fluorocytosine [extracellular space] <-> 5-Fluorocytosine [cytosol]

54. iron (II) transport via ABC system
   ATP [cytosol] + Fe2+ [extracellular space] + H2O [cytosol] -> ADP [cytosol] + Fe2+ [cytosol] + H+ [cytosol] + phosphate [cytosol]
   Genes: S93_RS06395

55. iron (III) transport via ABC system, EC 3.6.3.30
   ATP [cytosol] + Fe3+ [extracellular space] + H2O [cytosol] -> ADP [cytosol] + Fe3+ [cytosol] + H+ [cytosol] + phosphate [cytosol]

56. Ferrichrome transport via ABC module
   ATP [cytosol] + Ferrichrome [extracellular space] + H2O [cytosol] -> ADP [cytosol] + Ferrichrome [cytosol] + H+ [cytosol] + phosphate [cytosol]
   Genes: (S93_RS18925 and (S93_RS18930 or S93_RS18935) and S93_RS18920) or unknown genes and S93_RS04900)

57. Folate Transport by ABCa11
   ATP [cytosol] + Folate [cytosol] + H2O [cytosol] -> ADP [cytosol] + Folate [extracellular space] + H+ [cytosol] + phosphate [cytosol]
   Genes: 1157342.3.914_25.peg

58. Folate secretion
   Folate [cytosol] -> Folate [extracellular space]

59. formate transport in via proton symport
   Formate [extracellular space] + H+ [extracellular space] <-> Formate [cytosol] + H+ [cytosol]
   Genes: S93_RS18860 or S93_RS10930

60. D-fructose transport via PEP:Pyr PTS
   D-Fructose [extracellular space] + Phosphoenolpyruvate [cytosol] -> D-Fructose 1-phosphate [cytosol] + Pyruvate [cytosol]
   Genes: S93_RS07630 and S93_RS07630 and S93_RS07600 and unknown gene and S93_RS07630

61. Transport of D-Fructose via Uniport
   D-Fructose [extracellular space] <-> D-Fructose [cytosol]

62. Galactitol transport via PEP:Pyr PTS
   galactitol [extracellular space] + Phosphoenolpyruvate [cytosol] -> Galactitol 1-phosphate [cytosol] + Pyruvate [cytosol]
   Genes: unknown genes and S93_RS07600 and unknown genes

63. D-galactose transport via ABC system, EC 3.6.3.17
   ATP [cytosol] + D-Galactose [extracellular space] + H2O [cytosol] -> ADP [cytosol] + D-Galactose [cytosol] + H+ [cytosol] + phosphate [cytosol]

64. Galactose Transport (Uniport)
   D-Galactose [extracellular space] <-> D-Galactose [cytosol]

65. D-glucosamine transport via PEP:Pyr PTS
   D-Glucosamine [extracellular space] + Phosphoenolpyruvate [cytosol] -> D-Glucosamine 6-phosphate [cytosol] + Pyruvate [cytosol]
   Genes: unknown gene and S93_RS07600

66. gbbtn[c] ABC transport
   ATP [cytosol] + gamma-butyrobetaine [extracellular space] + H2O [cytosol] -> ADP [cytosol] + gamma-butyrobetaine [cytosol] + H+ [cytosol] + phosphate [cytosol]
   Genes: S93_RS16490 and S93_RS16485 and S93_RS16490

67. D-gluconate transport via proton symport, reversible
   D-gluconate [extracellular space] + H+ [extracellular space] <-> D-gluconate [cytosol] + H+ [cytosol]

68. D-glucose transport via ABC system, EC 3.6.3.17
   ATP [cytosol] + D-glucose [extracellular space] + H2O [cytosol] -> ADP [cytosol] + D-glucose [cytosol] + H+ [cytosol] + phosphate [cytosol]
   Genes: (S93_RS14925 and S93_RS14920 and S93_RS14915) or S93_RS08660

69. D-glucose transport via PEP:Pyr PTS
   D-glucose [extracellular space] + Phosphoenolpyruvate [cytosol] -> D-Glucose 6-phosphate [cytosol] + Pyruvate [cytosol]
   Genes: unknown genes and S93_RS15695) or (S93_RS07600 and unknown genes and S93_RS15695) or ((S93_RS08755 or S93_RS04340) and (S93_RS08755 or S93_RS04340))

70. L-glutamine transport via ABC system, EC 3.6.3.21
   ATP [cytosol] + L-glutamine [extracellular space] + H2O [cytosol] -> ADP [cytosol] + L-glutamine [cytosol] + H+ [cytosol] + phosphate [cytosol]
   Genes: 1157342.3.1616_24.peg

71. L-glutamate transport via proton symport, reversible
   L-glutamate [extracellular space] + H+ [extracellular space] <-> L-glutamate [cytosol] + H+ [cytosol]
   Genes: S93_RS05970

72. Glycyl-L-asparagine transport via ABC system
   ATP [cytosol] + Glycyl-L-asparagine [extracellular space] + H2O [cytosol] -> ADP [cytosol] + Glycyl-L-asparagine [cytosol] + H+ [cytosol] + phosphate [cytosol]
   Genes: (S93_RS19040 or S93_RS08530) or (S93_RS19030 or S93_RS08520) or (S93_RS08525 or S93_RS19045) or (S93_RS19930 or S93_RS04505 or S93_RS08505 or S93_RS09345 or S93_RS12855 or S93_RS11545 or S93_RS18915 or S93_RS08050 or S93_RS16875 or S93_RS19025 or S93_RS18720)

73. Glycyl-L-aspartate transport via ABC system
   ATP [cytosol] + Glycyl-L-aspartate [extracellular space] + H2O [cytosol] -> ADP [cytosol] + Glycyl-L-aspartate [cytosol] + H+ [cytosol] + phosphate [cytosol]
   Genes: (S93_RS08530 or S93_RS19040) or (S93_RS08520 or S93_RS19030) or (S93_RS19045 or S93_RS08525) or (S93_RS09345 or S93_RS08505 or S93_RS19930 or S93_RS04505 or S93_RS19025 or S93_RS18720 or S93_RS16875 or S93_RS18915 or S93_RS08050 or S93_RS11545 or S93_RS12855)

74. Glycine betaine transport via ABC system
   ATP [cytosol] + glycine betaine [extracellular space] + H2O [cytosol] -> ADP [cytosol] + glycine betaine [cytosol] + H+ [cytosol] + phosphate [cytosol]
   Genes: (S93_RS16490 and S93_RS16485 and S93_RS16490) or S93_RS07420 or S93_RS07425 or S93_RS16485

75. Gly-Cys ABC transporter
   ATP [cytosol] + Gly-Cys [extracellular space] + H2O [cytosol] -> ADP [cytosol] + Gly-Cys [cytosol] + H+ [cytosol] + phosphate [cytosol]
   Genes: (S93_RS08530 or S93_RS19040) or (S93_RS19030 or S93_RS08520) or (S93_RS19045 or S93_RS08525) or (S93_RS09345 or S93_RS08505 or S93_RS19930 or S93_RS04505 or S93_RS19025 or S93_RS18720 or S93_RS16875 or S93_RS12855 or S93_RS18915 or S93_RS08050 or S93_RS11545)

76. Glycerol Transport via Channel
   Glycerol [cytosol] <-> Glycerol [extracellular space]
   Genes: S93_RS13020 or S93_RS13485

77. Glycyl-L-glutamine transport via ABC system
   ATP [cytosol] + Glycyl-L-glutamine [extracellular space] + H2O [cytosol] -> ADP [cytosol] + Glycyl-L-glutamine [cytosol] + H+ [cytosol] + phosphate [cytosol]
   Genes: (S93_RS19040 or S93_RS08530) or (S93_RS08520 or S93_RS19030) or (S93_RS08525 or S93_RS19045) or (S93_RS09345 or S93_RS08505 or S93_RS04505 or S93_RS19930 or S93_RS18720 or S93_RS19025 or S93_RS16875 or S93_RS08050 or S93_RS18915 or S93_RS11545 or S93_RS12855)

78. Glycyl-L-glutamate transport via ABC system
   ATP [cytosol] + Glycyl-L-glutamate [extracellular space] + H2O [cytosol] -> ADP [cytosol] + Glycyl-L-glutamate [cytosol] + H+ [cytosol] + phosphate [cytosol]
   Genes: (S93_RS08530 or S93_RS19040) or (S93_RS19030 or S93_RS08520) or (S93_RS08525 or S93_RS19045) or (S93_RS08505 or S93_RS19930 or S93_RS04505 or S93_RS09345 or S93_RS16875 or S93_RS18915 or S93_RS08050 or S93_RS11545 or S93_RS12855 or S93_RS19025 or S93_RS18720)

79. Transport of Glycylleucine by the Apical Pept1 Amino Acid Transporters
   Glycylleucine [extracellular space] + H+ [extracellular space] -> Glycylleucine [cytosol] + H+ [cytosol]
   Genes: (S93_RS19040 or S93_RS08530) or (S93_RS19030 or S93_RS08520) or (S93_RS19045 or S93_RS08525) or (S93_RS09345 or S93_RS04505 or S93_RS19930 or S93_RS08505 or S93_RS18720 or S93_RS19025 or S93_RS12855 or S93_RS11545 or S93_RS18915 or S93_RS08050 or S93_RS16875)

80. Glycyl-L-methionine transport via ABC system
   ATP [cytosol] + Glycyl-L-methionine [extracellular space] + H2O [cytosol] -> ADP [cytosol] + Glycyl-L-methionine [cytosol] + H+ [cytosol] + phosphate [cytosol]
   Genes: (S93_RS08530 or S93_RS19040) or (S93_RS08520 or S93_RS19030) or (S93_RS19045 or S93_RS08525) or (S93_RS16875 or S93_RS12855 or S93_RS18915 or S93_RS08050 or S93_RS11545 or S93_RS19025 or S93_RS18720 or S93_RS08505 or S93_RS19930 or S93_RS04505 or S93_RS09345)